Secondary transporters in an organism or community that the file does not name
Subsystem of 761 (emmaatlls/git_repository_emma), a genome-scale metabolic model of an organism or community that the file does not name. It holds 8 reactions and 3 genes.
The model file names no subsystems; reactions are grouped by the subsystem or pathway that their identifiers have in BiGG, VMH, KEGG or MetaCyc, so a group may be only a fragment of its pathway.

1. ABG4t2
   4-aminobenzoate-glutamate [extracellular space] + H+ [extracellular space] → 4-aminobenzoate-glutamate [cytosol] + H+ [cytosol]

2. CELBt2
   Cellobiose [extracellular space] + H+ [extracellular space] → Cellobiose [cytosol] + H+ [cytosol]
   Genes: CMKDEE_01740

3. Chorismate transport inout via proton symport
   Chorismate [extracellular space] + H+ [extracellular space] → Chorismate [cytosol] + H+ [cytosol]
   MetaNetX MNXR96710

4. GALt2_3
   Beta D-Galactose [extracellular space] + H+ [extracellular space] → Beta D-Galactose [cytosol] + H+ [cytosol]
   Genes: CMKDEE_01740

5. GLCAt2
   Alpha D-glucose [extracellular space] + H+ [extracellular space] → Alpha D-glucose [cytosol] + H+ [cytosol]
   Genes: CMKDEE_01740

6. MALt3r
   H+ [extracellular space] + L-Malate [cytosol] → H+ [cytosol] + L-Malate [extracellular space]
   Genes: CMKDEE_03412

7. NAt6
   H+ [extracellular space] + Sodium [extracellular space] → H+ [cytosol] + Sodium [cytosol]
   Genes: CMKDEE_04416

8. D sorbitol transport in via proton symport
   H+ [extracellular space] + D-Sorbitol [extracellular space] → H+ [cytosol] + D-Sorbitol [cytosol]
   Genes: CMKDEE_01740
   MetaNetX MNXR104291